One subsystem of Escherichia_29 (cgj-tang/MAMBO_MCMC_run), a genome-scale metabolic model of Escherichia coli MS 115-1: 8 reactions and 8 genes.
The model file names no subsystems; reactions are grouped by the subsystem or pathway that their identifiers have in BiGG, VMH, KEGG or MetaCyc, so a group may be only a fragment of its pathway.

reaction | equation | compartment | EC | gene rule | PMID
carbonate hydro lyase carbon dioxide forming | H+ + H2CO3 <-> H2O + CO2 | cytosol_0 | 4.2.1.1 | (fig|749537.3.peg.23) or (fig|749537.3.peg.3225) | -
ammonia NAD oxidoreductase | H2O + NAD + NH3 <-> NADH + 2 H+ + Hydroxylamine | cytosol_0 | 1.7.1.10, 1.7.99.1 | fig|749537.3.peg.4361 | -
ammonia:ferricytochrome-c oxidoreductase | 2 H2O + NH3 + 6 Cytochrome c3+ <-> 8 H+ + Nitrite + 6 Cytochrome c2+ | cytosol_0 | 1.7.2.2 | fig|749537.3.peg.762 | -
ammonium-hydroxide:NADP+ oxidoreductase | 3 NADH + 5 H+ + Nitrite -> 2 H2O + 3 NAD + NH3 | cytosol_0 | 1.6.6.-, 1.7.1.15, 1.7.1.4 | (fig|749537.3.peg.2948) and unknown gene and (fig|749537.3.peg.2949) | -
nitrite NADP oxidoreductase | H2O + NADP + Nitrite <-> NADPH + H+ + Nitrate | cytosol_0 | 1.7.1.2, 1.7.1.3 | fig|749537.3.peg.3203 | -
Nitrite reductase NADPH | 3 NADPH + 5 H+ + Nitrite -> 2 H2O + 3 NADP + NH3 | cytosol_0 | 1.7.1.4 | (fig|749537.3.peg.2949) or (fig|749537.3.peg.2948) | -
Cyanate C-N-lyase | H+ + H2CO3 + Cyanate <-> CO2 + Carbamate | cytosol_0 | 4.2.1.104 | fig|749537.3.peg.24 | -
carbamate hydro-lyase | 2 H+ + Carbamate <-> CO2 + NH3 | cytosol_0 | 3.5.1.110, 4.2.1.104 | fig|749537.3.peg.24 | -

Genes: fig|749537.3.peg.2948, fig|749537.3.peg.2949, fig|749537.3.peg.24, fig|749537.3.peg.23, fig|749537.3.peg.3225, fig|749537.3.peg.4361, fig|749537.3.peg.3203, fig|749537.3.peg.762

Subsystem: Nitrogen metabolism